One subsystem of B_producta (DriesClose/Validation-PaRMMoSaHN), a genome-scale metabolic model of an organism or community that the file does not name: 33 reactions and 2 genes.

reaction | equation | compartment | EC | gene rule | PMID
Butanoate:CoA ligase (AMP-forming) | ATP + CoA + Butyrate -> PPi + H+ + AMP + Butyryl-CoA | cytosol | 6.2.1.2, 6.2.1.3 | OCPOBL_06055 or OCPOBL_27065 | -
Palmitate:CoA ligase (AMP-forming) | ATP + CoA + Palmitate -> PPi + H+ + AMP + Palmitoyl-CoA | cytosol | 6.2.1.2, 6.2.1.3 | OCPOBL_06055 or OCPOBL_27065 | -
FACOAL140(ISO) | ATP + CoA + fa1 -> PPi + AMP + fa1coa | cytosol | 6.2.1.2, 6.2.1.3 | OCPOBL_06055 or OCPOBL_27065 | -
FACOAL150(anteiso) | ATP + CoA + fa4 -> PPi + AMP + fa4coa | cytosol | 6.2.1.2, 6.2.1.3 | OCPOBL_06055 or OCPOBL_27065 | -
FACOAL150(ISO) | ATP + CoA + fa3 -> PPi + AMP + fa3coa | cytosol | 6.2.1.2, 6.2.1.3 | OCPOBL_06055 or OCPOBL_27065 | -
FACOAL160(ISO) | ATP + CoA + fa6 -> PPi + AMP + fa6coa | cytosol | 6.2.1.2, 6.2.1.3 | OCPOBL_06055 or OCPOBL_27065 | -
FACOAL170(anteiso) | ATP + CoA + fa12 -> PPi + AMP + fa12coa | cytosol | 6.2.1.2, 6.2.1.3 | OCPOBL_06055 or OCPOBL_27065 | -
FACOAL170(ISO) | ATP + CoA + fa11 -> PPi + AMP + fa11coa | cytosol | 6.2.1.2, 6.2.1.3 | OCPOBL_06055 or OCPOBL_27065 | -
acyl-coenzyme A ligase | ATP + CoA + Myristic acid -> PPi + H+ + AMP + Myristoyl-CoA | cytosol | 6.2.1.2, 6.2.1.3 | OCPOBL_06055 or OCPOBL_27065 | -
fatty-acid-CoA ligase (decanoate transport via vectoral Co-A coupling) | ATP [cytosol] + CoA [cytosol] + H+ [extracellular space] + Decanoate [extracellular space] -> PPi [cytosol] + 2 H+ [cytosol] + AMP [cytosol] + Decanoyl-CoA [cytosol] | several | 6.2.1.2, 6.2.1.3 | OCPOBL_06055 or OCPOBL_27065 | -
fatty-acid-CoA ligase (dodecanoate transport via vectoral Co-A coupling) | ATP [cytosol] + CoA [cytosol] + H+ [extracellular space] + ddca [extracellular space] -> PPi [cytosol] + 2 H+ [cytosol] + AMP [cytosol] + Lauroyl-CoA [cytosol] | several | 6.2.1.2, 6.2.1.3 | OCPOBL_06055 or OCPOBL_27065 | -
fatty-acid-CoA ligase (tetradecanoate transport via vectoral Co-A coupling) | ATP [cytosol] + CoA [cytosol] + H+ [extracellular space] + Myristic acid [extracellular space] -> PPi [cytosol] + 2 H+ [cytosol] + AMP [cytosol] + Myristoyl-CoA [cytosol] | several | 6.2.1.2, 6.2.1.3 | OCPOBL_06055 or OCPOBL_27065 | -
fatty-acid-CoA ligase (tetradecenoate transport via vectoral Co-A coupling) | ATP [cytosol] + CoA [cytosol] + H+ [extracellular space] + tetradecenoate [extracellular space] -> PPi [cytosol] + H+ [cytosol] + AMP [cytosol] + Tetradecenoyl-CoA [cytosol] | several | 6.2.1.2, 6.2.1.3 | OCPOBL_06055 or OCPOBL_27065 | -
fatty-acid-CoA ligase (hexadecanoate transport via vectoral Co-A coupling) | ATP [cytosol] + CoA [cytosol] + H+ [extracellular space] + Palmitate [extracellular space] -> PPi [cytosol] + 2 H+ [cytosol] + AMP [cytosol] + Palmitoyl-CoA [cytosol] | several | 6.2.1.2, 6.2.1.3 | OCPOBL_06055 or OCPOBL_27065 | -
fatty-acid-CoA ligase (hexadecenoate transport via vectoral Co-A coupling) | ATP [cytosol] + CoA [cytosol] + H+ [extracellular space] + hexadecenoate [extracellular space] -> PPi [cytosol] + H+ [cytosol] + AMP [cytosol] + Hexadecenoyl-CoA [cytosol] | several | 6.2.1.2, 6.2.1.3 | OCPOBL_06055 or OCPOBL_27065 | -
fatty-acid-CoA ligase (octadecanoate transport via vectoral Co-A coupling) | ATP [cytosol] + CoA [cytosol] + H+ [extracellular space] + ocdca [extracellular space] -> PPi [cytosol] + 2 H+ [cytosol] + AMP [cytosol] + strcoa [cytosol] | several | 6.2.1.2, 6.2.1.3 | OCPOBL_06055 or OCPOBL_27065 | -
fatty-acid-CoA ligase (octadecenoate transport via vectoral Co-A coupling) | ATP [cytosol] + CoA [cytosol] + H+ [extracellular space] + octadecenoate [extracellular space] -> PPi [cytosol] + H+ [cytosol] + AMP [cytosol] + Octadecenoyl-CoA [cytosol] | several | 6.2.1.2, 6.2.1.3 | OCPOBL_06055 or OCPOBL_27065 | -
fatty-acid-CoA ligase (hexanoate transport via vectoral Co-A coupling) | ATP [cytosol] + CoA [cytosol] + H+ [extracellular space] + Hexanoate [extracellular space] -> PPi [cytosol] + 2 H+ [cytosol] + AMP [cytosol] + Hexanoyl-CoA [cytosol] | several | 6.2.1.2, 6.2.1.3 | OCPOBL_06055 or OCPOBL_27065 | -
fatty-acid-CoA ligase (octanoate transport via vectoral Co-A coupling) | ATP [cytosol] + CoA [cytosol] + H+ [extracellular space] + octanoate [extracellular space] -> PPi [cytosol] + 2 H+ [cytosol] + AMP [cytosol] + Octanoyl-CoA [cytosol] | several | 6.2.1.2, 6.2.1.3 | OCPOBL_06055 or OCPOBL_27065 | -
octanoyl-CoA ligase | ATP + CoA + octanoate -> PPi + H+ + AMP + Octanoyl-CoA | cytosol | 6.2.1.2, 6.2.1.3 | OCPOBL_06055 or OCPOBL_27065 | -
fatty-acid--CoA ligase (octadecynoate) | ATP + CoA + octadecynoate -> PPi + AMP + Octadecynoyl-CoA | cytosol | 6.2.1.2, 6.2.1.3 | OCPOBL_06055 or OCPOBL_27065 | -
acyl-coenzyme A ligase | ATP + CoA + ocdca -> PPi + H+ + AMP + strcoa | cytosol | 6.2.1.2, 6.2.1.3 | OCPOBL_06055 or OCPOBL_27065 | -
acyl-coenzyme A ligase | ATP + CoA + ddca -> PPi + H+ + AMP + Lauroyl-CoA | cytosol | 6.2.1.2, 6.2.1.3 | OCPOBL_06055 or OCPOBL_27065 | -
fatty-acid--CoA ligase (decanoate), peroxisomal | ATP + CoA + Decanoate -> PPi + H+ + AMP + Decanoyl-CoA | cytosol | 6.2.1.2, 6.2.1.3 | OCPOBL_06055 or OCPOBL_27065 | -
fatty-acid--CoA ligase (Iso-C16:1) | ATP + CoA + Fatty acid (Iso-C16:1) <-> PPi + H+ + AMP + Iso-C16:1 CoA | cytosol | 6.2.1.2, 6.2.1.3 | OCPOBL_06055 or OCPOBL_27065 | -
fatty-acid--CoA ligase (anteiso-C17:1) | ATP + CoA + Fatty acid (Anteiso-C17:1) <-> PPi + H+ + AMP + Anteiso-C17:1 CoA | cytosol | 6.2.1.2, 6.2.1.3 | OCPOBL_06055 or OCPOBL_27065 | -
fatty-acid--CoA ligase (Iso-C17:1) | ATP + CoA + Fatty acid (Iso-C17:1) <-> PPi + H+ + AMP + Iso-C17:1 CoA | cytosol | 6.2.1.2, 6.2.1.3 | OCPOBL_06055 or OCPOBL_27065 | -
fatty-acid--CoA ligase (Iso-C14:0) | ATP + CoA + fa1 -> PPi + AMP + Iso-C14:0 CoA | cytosol | 6.2.1.2, 6.2.1.3 | OCPOBL_06055 or OCPOBL_27065 | -
fatty-acid--CoA ligase (anteiso-C15:0) | ATP + CoA + fa4 -> PPi + AMP + Anteiso-C15:0 CoA | cytosol | 6.2.1.2, 6.2.1.3 | OCPOBL_06055 or OCPOBL_27065 | -
fatty-acid--CoA ligase (Iso-C15:0) | ATP + CoA + fa3 -> PPi + AMP + Iso-C15:0 CoA | cytosol | 6.2.1.2, 6.2.1.3 | OCPOBL_06055 or OCPOBL_27065 | -
fatty-acid--CoA ligase (Iso-C16:0) | ATP + CoA + fa6 -> PPi + AMP + Iso-C16:0 CoA | cytosol | 6.2.1.2, 6.2.1.3 | OCPOBL_06055 or OCPOBL_27065 | -
fatty-acid--CoA ligase (Iso-C17:0) | ATP + CoA + fa11 -> PPi + AMP + Iso-C17:0 CoA | cytosol | 6.2.1.2, 6.2.1.3 | OCPOBL_06055 or OCPOBL_27065 | -
acyl coa transferase (c18:1(c9)) | ATP + CoA + Oleate -> PPi + H+ + AMP + cis-octadec-9-enoyl-coa | cytosol | 6.2.1.2, 6.2.1.3 | OCPOBL_06055 or OCPOBL_27065 | -

Genes: OCPOBL_06055, OCPOBL_27065

Subsystem: phosphatidylcholine acyl editing